MS_reconstructed_model.sbml (mishakula-group/BioEMMA_article): Amino sugar and nucleotide sugar metabolism
Organism: an organism or community that the file does not name
19 reactions and 17 genes.
The model file names no subsystems; reactions are grouped by the subsystem or pathway that their identifiers have in BiGG, VMH, KEGG or MetaCyc, so a group may be only a fragment of its pathway.

1. chitobiose N-acetylglucosaminohydrolase (rxn00016_c0), EC 3.2.1.52
   H2O + Chitobiose → 2 N-Acetyl-D-glucosamine  (cytosol)
   Genes: JOIDHODP_01380

2. ATP:N-acetyl-D-glucosamine 6-phosphotransferase (rxn00892_c0), EC 2.7.1.59
   ATP + N-Acetyl-D-glucosamine → ADP + H+ + N-Acetyl-D-glucosamine 6-phosphate  (cytosol)
   Genes: JOIDHODP_01392

3. N-Acetyl-D-glucosamine-6-phosphate amidohydrolase (rxn01484_c0), EC 3.5.1.25
   H2O + N-Acetyl-D-glucosamine 6-phosphate ⇌ Acetate + D-Glucosamine phosphate  (cytosol)
   Genes: JOIDHODP_03739 or JOIDHODP_01936

4. D-glucosamine-6-phosphate aminohydrolase (ketol isomerizing) (rxn00552_c0), EC 3.5.99.6
   H2O + D-Glucosamine phosphate → NH3 + D-fructose-6-phosphate  (cytosol)
   Genes: JOIDHODP_03738

5. D-Glucosamine 1-phosphate 1,6-phosphomutase (rxn01485_c0), EC 5.4.2.10
   D-Glucosamine1-phosphate ⇌ D-Glucosamine phosphate  (cytosol)
   Genes: JOIDHODP_01977

6. N-Acetyl-D-glucosamine 6-phosphate 2-epimerase (rxn01506_c0), EC 5.1.3.9
   N-Acetyl-D-glucosamine 6-phosphate ⇌ N-Acetylmannosamine 6-phosphate  (cytosol)
   Genes: JOIDHODP_03378

7. N-acetylmuramate 6-phosphate hydro-lyase (N-acetyl-D-glucosamine 6-phosphate forming) (rxn08044_c0), EC 4.2.1.126
   H2O + MurNAc 6-phosphate ⇌ H+ + D-Lactate + N-Acetyl-D-glucosamine 6-phosphate  (cytosol)
   Genes: JOIDHODP_01279

8. N-Acetylneuraminate pyruvate-lyase (N-acetyl-D-mannosamine-forming) (rxn01322_c0), EC 2.7.1.59, 4.1.3.3, 4.2.1.66
   Neu5Ac ⇌ Pyruvate + N-Acetyl-D-mannosamine  (cytosol)
   Genes: JOIDHODP_03380

9. ATP:N-acyl-D-mannosamine 6-phosphotransferase (rxn01951_c0), EC 2.7.1.60
   ATP + N-Acetyl-D-mannosamine → ADP + H+ + N-Acetylmannosamine 6-phosphate  (cytosol)
   Genes: JOIDHODP_03377

10. UDP-N-acetylmuramate:NADP+ oxidoreductase (rxn02285_c0), EC 1.1.1.158, 1.3.1.98
   NADP + UDP-MurNAc ⇌ NADPH + H+ + UDP-N-acetylglucosamine enolpyruvate  (cytosol)
   Genes: JOIDHODP_04329

11. Acetyl-CoA:D-glucosamine-1-phosphate N-acetyltransferase (rxn03638_c0), EC 2.3.1.157
   Acetyl-CoA + D-Glucosamine1-phosphate → CoA + H+ + N-Acetyl-D-glucosamine1-phosphate  (cytosol)
   Genes: JOIDHODP_02043 and JOIDHODP_02043

12. UTP:N-acetyl-alpha-D-glucosamine-1-phosphate uridylyltransferase (rxn00293_c0), EC 2.7.7.23
   UTP + N-Acetyl-D-glucosamine1-phosphate → PPi + UDP-N-acetylglucosamine  (cytosol)
   Genes: JOIDHODP_02043 and JOIDHODP_02043

13. UDP-N-acetyl-D-glucosamine 2-epimerase (rxn00292_c0), EC 3.2.1.183, 5.1.3.14
   H2O + UDP-N-acetylglucosamine → UDP + N-Acetyl-D-mannosamine  (cytosol)
   Genes: JOIDHODP_03010

14. UDP-N-acetyl-D-glucosamine 2-epimerase (rxn00297_c0), EC 5.1.3.14
   UDP-N-acetylglucosamine ⇌ UDP-N-acetyl-D-mannosamine  (cytosol)
   Genes: JOIDHODP_03010

15. UDP-N-acetyl-D-mannosamine:NAD+ 1-oxidoreductase (rxn02377_c0), EC 1.1.1.-, 1.1.1.336
   H2O + 2 NAD + UDP-N-acetyl-D-mannosamine ⇌ 2 NADH + 3 H+ + UDP-N-acetyl-D-mannosaminouronate  (cytosol)
   Genes: JOIDHODP_03011

16. Phosphoenolpyruvate:UDP-N-acetyl-D-glucosamine 1-carboxyvinyl-transferase (rxn00461_c0), EC 2.5.1.7
   UDP-N-acetylglucosamine + Phosphoenolpyruvate → Phosphate + UDP-N-acetylglucosamine enolpyruvate  (cytosol)
   Genes: JOIDHODP_01990

17. rxn07473 (rxn07473_c0), EC 1.1.1.305
   NAD + UDPglucuronate → NADH + CO2 + UDP-L-Ara4O  (cytosol)
   Genes: JOIDHODP_01051

18. rxn07474 (rxn07474_c0), EC 2.6.1.87, 2.6.1.92
   L-Glutamate + UDP-L-Ara4O ⇌ 2-Oxoglutarate + UDP-L-Ara4N  (cytosol)
   Genes: JOIDHODP_01053

19. rxn07475 (rxn07475_c0), EC 2.1.2.13
   10-Formyltetrahydrofolate + UDP-L-Ara4N ⇌ H+ + Tetrahydrofolate + UDP-L-Ara4FN  (cytosol)
   Genes: JOIDHODP_01051

Genes: JOIDHODP_01380, JOIDHODP_03010, JOIDHODP_02043, JOIDHODP_01990, JOIDHODP_03738, JOIDHODP_01392, JOIDHODP_03380, JOIDHODP_03739, JOIDHODP_01936, JOIDHODP_01977, JOIDHODP_03378, JOIDHODP_03377, JOIDHODP_04329, JOIDHODP_03011, JOIDHODP_01051, JOIDHODP_01053, JOIDHODP_01279